One subsystem of AGORA2 Staphylococcus aureus M1359, a genome-scale metabolic model of Staphylococcus aureus M1359, version 2.01: 11 reactions and 10 genes.

1. acyl-carrier protein synthase, EC 2.7.8.7
   apoprotein + CoA → acyl carrier protein + H+ + adenosine 3,5-bismonophosphate(4-)  (cytosol)
   Genes: U7W_RS05045

2. 3-methyl-2-oxobutanoate hydroxymethyltransferase, EC 2.1.2.11
   3-methyl-2-oxobutanoate + H2O + 5,10-Methylenetetrahydrofolate → 2-Dehydropantoate + 5,6,7,8-Tetrahydrofolate  (cytosol)
   Genes: 1158489.3.728.peg

3. 2-dehydropantoate 2-reductase, EC 1.1.1.169
   2-Dehydropantoate + H+ + NADPH → NADP+ + (R)-Pantoate  (cytosol)
   Genes: 1158489.3.574.peg or 1158489.3.729.peg

4. pantothenate synthase, EC 6.3.2.1
   beta-alanine + ATP + (R)-Pantoate → AMP + H+ + (R)-Pantothenate + Diphosphate  (cytosol)
   Genes: 1158489.3.727.peg

5. Pantothenate Kinase, EC 2.7.1.33
   ATP + (R)-Pantothenate → D-4-Phosphopantothenate + ADP + H+  (cytosol)
   Genes: 1158489.3.265_8.peg

6. Phosphopantothenate-Cysteine Ligase, EC 6.3.2.-, 6.3.2.5
   D-4-Phosphopantothenate + ATP + L-cysteine → N-((R)-4-Phosphopantothenoyl)-L-cysteine + AMP + H+ + Diphosphate  (cytosol)
   Genes: U7W_RS14010

7. Phosphopantothenoylcysteine Decarboxylase, EC 4.1.1.36
   N-((R)-4-Phosphopantothenoyl)-L-cysteine + H+ → CO2 + Pantetheine 4-phosphate  (cytosol)
   Genes: 1158489.3.2002.peg

8. Phosphopantetheine Adenylyltransferase (Ec 2.7.7.3)
   ATP + H+ + Pantetheine 4-phosphate → Dephospho-CoA + Diphosphate  (cytosol)
   Genes: 1158489.3.1890_15.peg

9. Dephospho Coenzyme A Kinase, EC 2.7.1.24
   ATP + Dephospho-CoA → ADP + CoA + H+  (cytosol)
   Genes: 1158489.3.2479_12.peg

10. ATP:Pantothenate 4-Phosphotransferase, EC 2.7.1.33
   ATP + pantetheine ⇌ ADP + H+ + Pantetheine 4-phosphate  (cytosol)
   Genes: 1158489.3.265_8.peg

11. (R)-4-Phosphopantothenate:L-Cysteine Ligase Ec:6.3.2.5
   D-4-Phosphopantothenate + CTP + L-cysteine → N-((R)-4-Phosphopantothenoyl)-L-cysteine + CMP + H+ + Diphosphate  (cytosol)
   Genes: 1158489.3.2002.peg

Genes: U7W_RS05045, 1158489.3.2479_12.peg, 1158489.3.574.peg, 1158489.3.729.peg, 1158489.3.728.peg, 1158489.3.727.peg, 1158489.3.265_8.peg, 1158489.3.2002.peg, U7W_RS14010, 1158489.3.1890_15.peg

Subsystem: CoA synthesis